A KEGG organism pathway
Organism: Yersinia pseudotuberculosis IP 32953 (serotype I) (Prokaryotes > Bacteria > Enterobacteria > Yersinia) (part 1 of 3)
The steps and any description are KEGG's general ones. This genome's genes are matched to them by orthology.

[Reaction sequence 1]
(1) L-Glutamate <=> L-Glutamyl-tRNA(Glu). tRNA(Glu) + L-Glutamate + ATP <=> L-Glutamyl-tRNA(Glu) + Diphosphate + AMP (R05578, EC 6.1.1.17). Catalysed by glutamyl-tRNA synthetase: gltX (YPTB2707).
(2) L-Glutamyl-tRNA(Glu) <=> (S)-4-Amino-5-oxopentanoate. L-Glutamyl-tRNA(Glu) + NADPH + H+ <=> (S)-4-Amino-5-oxopentanoate + tRNA(Glu) + NADP+ (R04109, EC 1.2.1.70). Catalysed by glutamyl-tRNA reductase: hemA (YPTB2004).
(3) (S)-4-Amino-5-oxopentanoate <=> 5-Aminolevulinate. 5-Aminolevulinate <=> (S)-4-Amino-5-oxopentanoate (R02272, EC 5.4.3.8). Catalysed by glutamate-1-semialdehyde 2,1-aminomutase: hemL (YPTB0742).
(4) 5-Aminolevulinate <=> Porphobilinogen. 2 5-Aminolevulinate <=> Porphobilinogen + 2 H2O (R00036, EC 4.2.1.24). Catalysed by porphobilinogen synthase: hemB (YPTB0262).
(5) Porphobilinogen <=> Hydroxymethylbilane. 4 Porphobilinogen + H2O <=> Hydroxymethylbilane + 4 Ammonia (R00084, EC 2.5.1.61). Catalysed by hydroxymethylbilane synthase: hemC (YPTB0184).
(6) Hydroxymethylbilane <=> Uroporphyrinogen III. Hydroxymethylbilane <=> Uroporphyrinogen III + H2O (R03165, EC 4.2.1.75). Catalysed by uroporphyrinogen-III synthase: hemD (YPTB0183).
(7) Uroporphyrinogen III <=> Coproporphyrinogen III. Uroporphyrinogen III <=> Coproporphyrinogen III + 4 CO2 (R03197, EC 4.1.1.37). Catalysed by uroporphyrinogen decarboxylase: hemE (YPTB0294).
(8) Coproporphyrinogen III <=> Protoporphyrinogen IX. Coproporphyrinogen III + Oxygen <=> Protoporphyrinogen IX + 2 CO2 + 2 H2O (R03220, EC 1.3.3.3). Catalysed by coproporphyrinogen III oxidase: hemF (YPTB2754). Alternatively: Coproporphyrinogen III + 2 S-Adenosyl-L-methionine <=> Protoporphyrinogen IX + 2 CO2 + 2 L-Methionine + 2 5'-Deoxyadenosine (R06895, EC 1.3.98.3). Catalysed by oxygen-independent coproporphyrinogen III oxidase: hemN (YPTB0021).
(9) Protoporphyrinogen IX <=> Protoporphyrin. Protoporphyrinogen IX + 3 Quinone <=> Protoporphyrin + 3 Hydroquinone (R09489, EC 1.3.5.3). Catalysed by menaquinone-dependent protoporphyrinogen oxidase: hemG (YPTB0271).
(10) Protoporphyrin <=> Heme. Protoporphyrin + Fe2+ <=> Heme + 2 H+ (R00310, EC 4.98.1.1). Catalysed by protoporphyrin/coproporphyrin ferrochelatase: hemH (YPTB0997).

[Reaction sequence 2]
(1) Pyruvate <=> (S)-2-Acetolactate. (S)-2-Acetolactate + CO2 <=> 2 Pyruvate (R00226, EC 2.2.1.6). Catalysed by acetolactate synthase I/II/III large subunit: ilvG (YPTB0134), ilvI (YPTB0675), ilvB (YPTB2216); acetolactate synthase I/III small subunit: ilvH (YPTB0676), ilvN (YPTB2217); acetolactate synthase II small subunit: ilvM (YPTB0135).
(2) (S)-2-Acetolactate <=> 3-Hydroxy-3-methyl-2-oxobutanoic acid (R05071, EC 1.1.1.86). Catalysed by ketol-acid reductoisomerase: ilvC (YPTB0145).
(3) 3-Hydroxy-3-methyl-2-oxobutanoic acid <=> (R)-2,3-Dihydroxy-3-methylbutanoate. (R)-2,3-Dihydroxy-3-methylbutanoate + NADP+ <=> 3-Hydroxy-3-methyl-2-oxobutanoic acid + NADPH + H+ (R04440, EC 1.1.1.86). Catalysed by ketol-acid reductoisomerase: ilvC.
- Alternative to steps 2-3: (S)-2-Acetolactate => (R)-2,3-Dihydroxy-3-methylbutanoate. (R)-2,3-Dihydroxy-3-methylbutanoate + NADP+ <=> (S)-2-Acetolactate + NADPH + H+ (R04439, EC 1.1.1.86). Catalysed by ketol-acid reductoisomerase: ilvC.
(4) (R)-2,3-Dihydroxy-3-methylbutanoate <=> 3-Methyl-2-oxobutanoic acid. (R)-2,3-Dihydroxy-3-methylbutanoate <=> 3-Methyl-2-oxobutanoic acid + H2O (R04441, EC 4.2.1.9). Catalysed by dihydroxy-acid dehydratase: ilvD (YPTB0137).
(5) 3-Methyl-2-oxobutanoic acid <=> L-Valine. L-Valine + 2-Oxoglutarate <=> 3-Methyl-2-oxobutanoic acid + L-Glutamate (R01214, EC 2.6.1.42). Catalysed by branched-chain amino acid aminotransferase: ilvE (YPTB0136).
(6) New starting compound: 2-Oxobutanoate <=> (S)-2-Aceto-2-hydroxybutanoate. Pyruvate + 2-Oxobutanoate <=> (S)-2-Aceto-2-hydroxybutanoate + CO2 (R08648, EC 2.2.1.6). Catalysed by acetolactate synthase I/II/III large subunit: ilvG, ilvI, ilvB; acetolactate synthase I/III small subunit: ilvH, ilvN; acetolactate synthase II small subunit: ilvM.
(7) (S)-2-Aceto-2-hydroxybutanoate <=> (R)-3-Hydroxy-3-methyl-2-oxopentanoate (R05069, EC 1.1.1.86). Catalysed by ketol-acid reductoisomerase: ilvC.
(8) (R)-3-Hydroxy-3-methyl-2-oxopentanoate <=> (R)-2,3-Dihydroxy-3-methylpentanoate. (R)-2,3-Dihydroxy-3-methylpentanoate + NADP+ <=> (R)-3-Hydroxy-3-methyl-2-oxopentanoate + NADPH + H+ (R05068, EC 1.1.1.86). Catalysed by ketol-acid reductoisomerase: ilvC.
(9) (R)-2,3-Dihydroxy-3-methylpentanoate <=> (S)-3-Methyl-2-oxopentanoic acid. (R)-2,3-Dihydroxy-3-methylpentanoate <=> (S)-3-Methyl-2-oxopentanoic acid + H2O (R05070, EC 4.2.1.9). Catalysed by dihydroxy-acid dehydratase: ilvD.
(10) (S)-3-Methyl-2-oxopentanoic acid <=> L-Isoleucine. L-Isoleucine + 2-Oxoglutarate <=> (S)-3-Methyl-2-oxopentanoic acid + L-Glutamate (R02199, EC 2.6.1.42). Catalysed by branched-chain amino acid aminotransferase: ilvE.

[Reaction sequence 3]
(1) 5-Phospho-alpha-D-ribose 1-diphosphate <=> 1-(5-Phospho-D-ribosyl)-ATP. 1-(5-Phospho-D-ribosyl)-ATP + Diphosphate <=> ATP + 5-Phospho-alpha-D-ribose 1-diphosphate (R01071, EC 2.4.2.17). Catalysed by ATP phosphoribosyltransferase: hisG (YPTB1562).
(2) 1-(5-Phospho-D-ribosyl)-ATP <=> Phosphoribosyl-AMP. 1-(5-Phospho-D-ribosyl)-ATP + H2O <=> Phosphoribosyl-AMP + Diphosphate (R04035, EC 3.6.1.31). Catalysed by phosphoribosyl-AMP cyclohydrolase / phosphoribosyl-ATP pyrophosphohydrolase: hisI (YPTB1555).
(3) Phosphoribosyl-AMP <=> 5-(5-Phospho-D-ribosylaminoformimino)-1-(5-phosphoribosyl)-imidazole-4-carboxamide. Phosphoribosyl-AMP + H2O <=> 5-(5-Phospho-D-ribosylaminoformimino)-1-(5-phosphoribosyl)-imidazole-4-carboxamide (R04037, EC 3.5.4.19). Catalysed by phosphoribosyl-AMP cyclohydrolase / phosphoribosyl-ATP pyrophosphohydrolase: hisI.
(4) 5-(5-Phospho-D-ribosylaminoformimino)-1-(5-phosphoribosyl)-imidazole-4-carboxamide <=> N-(5'-Phospho-D-1'-ribulosylformimino)-5-amino-1-(5''-phospho-D-ribosyl)-4-imidazolecarboxamide (R04640, EC 5.3.1.16). Catalysed by phosphoribosylformimino-5-aminoimidazole carboxamide ribotide isomerase: hisA (YPTB1557).
(5) N-(5'-Phospho-D-1'-ribulosylformimino)-5-amino-1-(5''-phospho-D-ribosyl)-4-imidazolecarboxamide <=> D-erythro-1-(Imidazol-4-yl)glycerol 3-phosphate. N-(5'-Phospho-D-1'-ribulosylformimino)-5-amino-1-(5''-phospho-D-ribosyl)-4-imidazolecarboxamide + L-Glutamine <=> D-erythro-1-(Imidazol-4-yl)glycerol 3-phosphate + 1-(5'-Phosphoribosyl)-5-amino-4-imidazolecarboxamide + L-Glutamate (R04558, EC 4.3.2.10). Catalysed by imidazole glycerol-phosphate synthase subunit HisF: hisF (YPTB1556); imidazole glycerol-phosphate synthase subunit HisH: hisH (YPTB1558).
(6) D-erythro-1-(Imidazol-4-yl)glycerol 3-phosphate <=> 3-(Imidazol-4-yl)-2-oxopropyl phosphate. D-erythro-1-(Imidazol-4-yl)glycerol 3-phosphate <=> 3-(Imidazol-4-yl)-2-oxopropyl phosphate + H2O (R03457, EC 4.2.1.19). Catalysed by imidazoleglycerol-phosphate dehydratase / histidinol-phosphatase: hisB (YPTB1559).
(7) 3-(Imidazol-4-yl)-2-oxopropyl phosphate <=> L-Histidinol phosphate. L-Histidinol phosphate + 2-Oxoglutarate <=> 3-(Imidazol-4-yl)-2-oxopropyl phosphate + L-Glutamate (R03243, EC 2.6.1.9). Catalysed by histidinol-phosphate aminotransferase: hisC (YPTB1560).
(8) L-Histidinol phosphate <=> L-Histidinol. L-Histidinol phosphate + H2O <=> L-Histidinol + Orthophosphate (R03013, EC 3.1.3.15). Catalysed by imidazoleglycerol-phosphate dehydratase / histidinol-phosphatase: hisB.
(9) L-Histidinol <=> L-Histidinal. L-Histidinol + NAD+ <=> L-Histidinal + NADH + H+ (R03012, EC 1.1.1.23). Catalysed by histidinol dehydrogenase: hisD (YPTB1561).
(10) L-Histidinal <=> L-Histidine. L-Histidinal + H2O + NAD+ <=> L-Histidine + NADH + H+ (R01163, EC 1.1.1.23). Catalysed by histidinol dehydrogenase: hisD.

[Reaction sequence 4]
(1) GTP <=> 2,5-Diamino-6-(5-phospho-D-ribosylamino)pyrimidin-4(3H)-one. GTP + 4 H2O <=> Formate + 2,5-Diamino-6-(5-phospho-D-ribosylamino)pyrimidin-4(3H)-one + 2 Orthophosphate (R00425, EC 3.5.4.25). Catalysed by GTP cyclohydrolase II: ribA (YPTB2144).
(2) 2,5-Diamino-6-(5-phospho-D-ribosylamino)pyrimidin-4(3H)-one <=> 5-Amino-6-(5'-phosphoribosylamino)uracil. 2,5-Diamino-6-(5-phospho-D-ribosylamino)pyrimidin-4(3H)-one + H2O <=> 5-Amino-6-(5'-phosphoribosylamino)uracil + Ammonia (R03459, EC 3.5.4.26). Catalysed by diaminohydroxyphosphoribosylaminopyrimidine deaminase / 5-amino-6-(5-phosphoribosylamino)uracil reductase: ribD (YPTB0934).
(3) 5-Amino-6-(5'-phosphoribosylamino)uracil <=> 5-Amino-6-(5'-phospho-D-ribitylamino)uracil. 5-Amino-6-(5'-phospho-D-ribitylamino)uracil + NADP+ <=> 5-Amino-6-(5'-phosphoribosylamino)uracil + NADPH + H+ (R03458, EC 1.1.1.193). Catalysed by diaminohydroxyphosphoribosylaminopyrimidine deaminase / 5-amino-6-(5-phosphoribosylamino)uracil reductase: ribD.
(4) 5-Amino-6-(5'-phospho-D-ribitylamino)uracil <=> 5-Amino-6-(1-D-ribitylamino)uracil. 5-Amino-6-(5'-phospho-D-ribitylamino)uracil + H2O <=> 5-Amino-6-(1-D-ribitylamino)uracil + Orthophosphate (R07280, EC 3.1.3.104). Catalysed by FMN hydrolase / 5-amino-6-(5-phospho-D-ribitylamino)uracil phosphatase: YPTB0193.
(5) New starting compound: D-Ribulose 5-phosphate <=> L-3,4-Dihydroxybutan-2-one 4-phosphate. D-Ribulose 5-phosphate <=> L-3,4-Dihydroxybutan-2-one 4-phosphate + Formate (R07281, EC 4.1.99.12). Catalysed by 3,4-dihydroxy 2-butanone 4-phosphate synthase: ribB (YPTB3404).
(6) 5-Amino-6-(1-D-ribitylamino)uracil + L-3,4-Dihydroxybutan-2-one 4-phosphate <=> 6,7-Dimethyl-8-(D-ribityl)lumazine. 5-Amino-6-(1-D-ribitylamino)uracil + L-3,4-Dihydroxybutan-2-one 4-phosphate <=> 6,7-Dimethyl-8-(D-ribityl)lumazine + 2 H2O + Orthophosphate (R04457, EC 2.5.1.78). Catalysed by 6,7-dimethyl-8-ribityllumazine synthase: ribH (YPTB0935).
(7) 6,7-Dimethyl-8-(D-ribityl)lumazine <=> Riboflavin. 2 6,7-Dimethyl-8-(D-ribityl)lumazine <=> Riboflavin + 5-Amino-6-(1-D-ribitylamino)uracil (R00066, EC 2.5.1.9). Catalysed by riboflavin synthase: ribE (YPTB2304).
(8) Riboflavin <=> FMN. ATP + Riboflavin <=> ADP + FMN (R00549, EC 2.7.1.26). Catalysed by riboflavin kinase / FMN adenylyltransferase: ribF (YPTB0616).
(9) FMN <=> FAD. ATP + FMN <=> Diphosphate + FAD (R00161, EC 2.7.7.2). Catalysed by riboflavin kinase / FMN adenylyltransferase: ribF.

[Reaction sequence 5]
(1) Chorismate <=> Isochorismate (R01717, EC 5.4.4.2). Catalysed by menaquinone-specific isochorismate synthase: menF (YPTB2561).
(2) Isochorismate <=> 2-Succinyl-5-enolpyruvyl-6-hydroxy-3-cyclohexene-1-carboxylate. Isochorismate + 2-Oxoglutarate <=> 2-Succinyl-5-enolpyruvyl-6-hydroxy-3-cyclohexene-1-carboxylate + CO2 (R08165, EC 2.2.1.9). Catalysed by 2-succinyl-5-enolpyruvyl-6-hydroxy-3-cyclohexene-1-carboxylate synthase: menD (YPTB2560).
(3) 2-Succinyl-5-enolpyruvyl-6-hydroxy-3-cyclohexene-1-carboxylate <=> (1R,6R)-6-Hydroxy-2-succinylcyclohexa-2,4-diene-1-carboxylate. 2-Succinyl-5-enolpyruvyl-6-hydroxy-3-cyclohexene-1-carboxylate <=> (1R,6R)-6-Hydroxy-2-succinylcyclohexa-2,4-diene-1-carboxylate + Pyruvate (R08166, EC 4.2.99.20). Catalysed by 2-succinyl-6-hydroxy-2,4-cyclohexadiene-1-carboxylate synthase: YPTB2559.
(4) (1R,6R)-6-Hydroxy-2-succinylcyclohexa-2,4-diene-1-carboxylate <=> 2-Succinylbenzoate. 2-Succinylbenzoate + H2O <=> (1R,6R)-6-Hydroxy-2-succinylcyclohexa-2,4-diene-1-carboxylate (R04031, EC 4.2.1.113). Catalysed by o-succinylbenzoate synthase: menC (YPTB2557).
(5) 2-Succinylbenzoate <=> 2-Succinylbenzoyl-CoA. ATP + 2-Succinylbenzoate + CoA <=> AMP + Diphosphate + 2-Succinylbenzoyl-CoA (R04030, EC 6.2.1.26). Catalysed by o-succinylbenzoate---CoA ligase: menE (YPTB2556).
(6) 2-Succinylbenzoyl-CoA <=> 1,4-Dihydroxy-2-naphthoyl-CoA. 2-Succinylbenzoyl-CoA <=> 1,4-Dihydroxy-2-naphthoyl-CoA + H2O (R07263, EC 4.1.3.36). Catalysed by naphthoate synthase: menB (YPTB2558).
(7) 1,4-Dihydroxy-2-naphthoyl-CoA <=> 1,4-Dihydroxy-2-naphthoate. 1,4-Dihydroxy-2-naphthoyl-CoA + H2O <=> 1,4-Dihydroxy-2-naphthoate + CoA (R07262, EC 3.1.2.28). Catalysed by 1,4-dihydroxy-2-naphthoyl-CoA hydrolase: YPTB2315.
(8) 1,4-Dihydroxy-2-naphthoate + all-trans-Polyprenyl diphosphate <=> Demethylmenaquinol. all-trans-Polyprenyl diphosphate + 1,4-Dihydroxy-2-naphthoate <=> Demethylmenaquinol + Diphosphate + CO2 (R10757, EC 2.5.1.74). Catalysed by 1,4-dihydroxy-2-naphthoate polyprenyltransferase: menA (YPTB0096).
(9) Demethylmenaquinol <=> Menaquinol. Demethylmenaquinol + S-Adenosyl-L-methionine <=> Menaquinol + S-Adenosyl-L-homocysteine (R09736, EC 2.1.1.163). Catalysed by demethylmenaquinone methyltransferase / 2-methoxy-6-polyprenyl-1,4-benzoquinol methylase: ubiE (YPTB0255).

[Reaction sequence 6]
(1) Chorismate <=> 4-Hydroxybenzoate. 4-Hydroxybenzoate + Pyruvate <=> Chorismate (R01302, EC 4.1.3.40). Catalysed by chorismate lyase: ubiC (YPTB0366).
(2) 4-Hydroxybenzoate + all-trans-Polyprenyl diphosphate <=> 4-Hydroxy-3-polyprenylbenzoate. all-trans-Polyprenyl diphosphate + 4-Hydroxybenzoate <=> 4-Hydroxy-3-polyprenylbenzoate + Diphosphate (R05000, EC 2.5.1.39). Catalysed by 4-hydroxybenzoate polyprenyltransferase: ubiA (YPTB0367).
(3) 4-Hydroxy-3-polyprenylbenzoate <=> 2-Polyprenylphenol. 2-Polyprenylphenol + CO2 <=> 4-Hydroxy-3-polyprenylbenzoate (R04985, EC 4.1.1.98). Catalysed by 4-hydroxy-3-polyprenylbenzoate decarboxylase: YPTB0264; flavin prenyltransferase: ubiX (YPTB2611).
(4) 2-Polyprenylphenol <=> 2-Polyprenyl-6-hydroxyphenol. 2-Polyprenylphenol + NADPH + H+ + Oxygen <=> 2-Polyprenyl-6-hydroxyphenol + NADP+ + H2O (R08768, EC 1.14.13.240). Catalysed by 2-polyprenylphenol 6-hydroxylase: visC (YPTB3183).
(5) 2-Polyprenyl-6-hydroxyphenol <=> 2-Polyprenyl-6-methoxyphenol. 2-Polyprenyl-6-hydroxyphenol + S-Adenosyl-L-methionine <=> 2-Polyprenyl-6-methoxyphenol + S-Adenosyl-L-homocysteine (R08769, EC 2.1.1.222). Catalysed by 2-polyprenyl-6-hydroxyphenyl methylase / 3-demethylubiquinone-9 3-methyltransferase: ubiG (YPTB1255).
(6) 2-Polyprenyl-6-methoxyphenol <=> 2-Methoxy-6-all-trans-polyprenyl-1,4-benzoquinol. 2-Polyprenyl-6-methoxyphenol + Oxygen <=> 2-Methoxy-6-all-trans-polyprenyl-1,4-benzoquinol + H2O (R12658, EC 1.14.13.-). Catalysed by 2-octaprenyl-6-methoxyphenol hydroxylase: ubiH (YPTB3184).
(7) 2-Methoxy-6-all-trans-polyprenyl-1,4-benzoquinol <=> 5-Methoxy-2-methyl-3-(all-trans-polyprenyl)benzene-1,4-diol. S-Adenosyl-L-methionine + 2-Methoxy-6-all-trans-polyprenyl-1,4-benzoquinol <=> S-Adenosyl-L-homocysteine + 5-Methoxy-2-methyl-3-(all-trans-polyprenyl)benzene-1,4-diol (R09737, EC 2.1.1.201). Catalysed by demethylmenaquinone methyltransferase / 2-methoxy-6-polyprenyl-1,4-benzoquinol methylase: ubiE.
(8) 5-Methoxy-2-methyl-3-(all-trans-polyprenyl)benzene-1,4-diol <=> 3-Demethylubiquinol. 5-Methoxy-2-methyl-3-(all-trans-polyprenyl)benzene-1,4-diol + Reduced acceptor + Oxygen <=> 3-Demethylubiquinol + Acceptor + H2O (R12067, EC 1.14.99.60). Catalysed by 3-demethoxyubiquinol 3-hydroxylase: ubiF (YPTB1114).
(9) 3-Demethylubiquinol <=> Ubiquinol. S-Adenosyl-L-methionine + 3-Demethylubiquinol <=> S-Adenosyl-L-homocysteine + Ubiquinol (R12657, EC 2.1.1.64). Catalysed by 2-polyprenyl-6-hydroxyphenyl methylase / 3-demethylubiquinone-9 3-methyltransferase: ubiG.

[Reaction sequence 7]
(1) L-Glutamyl-tRNA(Glu) <=> (S)-4-Amino-5-oxopentanoate. Reaction R04109 (hemA), as in step 2 of reaction sequence 1.
(2) (S)-4-Amino-5-oxopentanoate <=> 5-Aminolevulinate. Reaction R02272 (hemL), as in step 3 of reaction sequence 1.
(3) 5-Aminolevulinate <=> Porphobilinogen. Reaction R00036 (hemB), as in step 4 of reaction sequence 1.
(4) Porphobilinogen <=> Hydroxymethylbilane. Reaction R00084 (hemC), as in step 5 of reaction sequence 1.
(5) Hydroxymethylbilane <=> Uroporphyrinogen III. Reaction R03165 (hemD), as in step 6 of reaction sequence 1.
(6) Uroporphyrinogen III <=> Precorrin 2. 2 S-Adenosyl-L-methionine + Uroporphyrinogen III <=> 2 S-Adenosyl-L-homocysteine + Precorrin 2 (R03194, EC 2.1.1.107). Catalysed by uroporphyrin-III C-methyltransferase / precorrin-2 dehydrogenase / sirohydrochlorin ferrochelatase: cysG (YPTB0764), cysG (YPTB3743); uroporphyrin-III C-methyltransferase: hemX (YPTB0182).
(7) Precorrin 2 <=> Sirohydrochlorin. Precorrin 2 + NAD+ <=> Sirohydrochlorin + NADH + H+ (R03947, EC 1.3.1.76). Catalysed by uroporphyrin-III C-methyltransferase / precorrin-2 dehydrogenase / sirohydrochlorin ferrochelatase: cysG.
(8) Sirohydrochlorin <=> Siroheme. Siroheme + 2 H+ <=> Fe2+ + Sirohydrochlorin (R02864, EC 4.99.1.4). Catalysed by uroporphyrin-III C-methyltransferase / precorrin-2 dehydrogenase / sirohydrochlorin ferrochelatase: cysG.

[Reaction sequence 8]
(1) Chorismate <=> 4-Hydroxybenzoate. Reaction R01302 (ubiC), as in step 1 of reaction sequence 6.
(2) 4-Hydroxybenzoate + all-trans-Polyprenyl diphosphate <=> 4-Hydroxy-3-polyprenylbenzoate. Reaction R05000 (ubiA), as in step 2 of reaction sequence 6.
(3) 4-Hydroxy-3-polyprenylbenzoate <=> 2-Polyprenylphenol. Reaction R04985 (YPTB0264, ubiX), as in step 3 of reaction sequence 6.
(4) 2-Polyprenylphenol <=> 2-Polyprenyl-6-hydroxyphenol. 2-Polyprenylphenol + Prephenate + Acceptor <=> 2-Polyprenyl-6-hydroxyphenol + Phenylpyruvate + CO2 + Reduced acceptor (R13439, EC 1.97.1.15). Catalysed by 2-(all-trans-polyprenyl)phenol 6-hydroxylase (prephenate) UbiU: YPTB0495; 2-(all-trans-polyprenyl)phenol 6-hydroxylase (prephenate) UbiV: YPTB0494.
(5) 2-Polyprenyl-6-hydroxyphenol <=> 2-Polyprenyl-6-methoxyphenol. Reaction R08769 (ubiG), as in step 5 of reaction sequence 6.
(6) 2-Polyprenyl-6-methoxyphenol <=> 2-Methoxy-6-all-trans-polyprenyl-1,4-benzoquinol. 2-Polyprenyl-6-methoxyphenol + Prephenate + Acceptor <=> 2-Methoxy-6-all-trans-polyprenyl-1,4-benzoquinol + Phenylpyruvate + CO2 + Reduced acceptor (R13440, EC 1.97.1.15). Catalysed by 2-(all-trans-polyprenyl)phenol 6-hydroxylase (prephenate) UbiU: YPTB0495; 2-(all-trans-polyprenyl)phenol 6-hydroxylase (prephenate) UbiV: YPTB0494.
(7) 2-Methoxy-6-all-trans-polyprenyl-1,4-benzoquinol <=> 5-Methoxy-2-methyl-3-(all-trans-polyprenyl)benzene-1,4-diol. Reaction R09737 (ubiE), as in step 7 of reaction sequence 6.
(8) 5-Methoxy-2-methyl-3-(all-trans-polyprenyl)benzene-1,4-diol <=> 3-Demethylubiquinol. 5-Methoxy-2-methyl-3-(all-trans-polyprenyl)benzene-1,4-diol + Prephenate + Acceptor <=> 3-Demethylubiquinol + Phenylpyruvate + CO2 + Reduced acceptor (R13441, EC 1.97.1.15). Catalysed by 2-(all-trans-polyprenyl)phenol 6-hydroxylase (prephenate) UbiU: YPTB0495; 2-(all-trans-polyprenyl)phenol 6-hydroxylase (prephenate) UbiV: YPTB0494.
(9) 3-Demethylubiquinol <=> Ubiquinol. Reaction R12657 (ubiG), as in step 9 of reaction sequence 6.

[Reaction sequence 9]
(1) Phosphoenolpyruvate + D-Erythrose 4-phosphate <=> 2-Dehydro-3-deoxy-D-arabino-heptonate 7-phosphate. Phosphoenolpyruvate + D-Erythrose 4-phosphate + H2O <=> 2-Dehydro-3-deoxy-D-arabino-heptonate 7-phosphate + Orthophosphate (R01826, EC 2.5.1.54). Catalysed by 3-deoxy-7-phosphoheptulonate synthase: aroF (YPTB0841), aroG (YPTB1165), aroH (YPTB2320).
(2) 2-Dehydro-3-deoxy-D-arabino-heptonate 7-phosphate <=> 3-Dehydroquinate. 2-Dehydro-3-deoxy-D-arabino-heptonate 7-phosphate <=> 3-Dehydroquinate + Orthophosphate (R03083, EC 4.2.3.4). Catalysed by 3-dehydroquinate synthase: aroB (YPTB3749).
(3) 3-Dehydroquinate <=> 3-Dehydroshikimate. 3-Dehydroquinate <=> 3-Dehydroshikimate + H2O (R03084, EC 4.2.1.10). Catalysed by 3-dehydroquinate dehydratase II: aroQ (YPTB3570).
(4) 3-Dehydroshikimate <=> Shikimate. Shikimate + NADP+ <=> 3-Dehydroshikimate + NADPH + H+ (R02413, EC 1.1.1.25). Catalysed by shikimate dehydrogenase: YPTB2454, aroE (YPTB3660).
(5) Shikimate <=> Shikimate 3-phosphate. ATP + Shikimate <=> ADP + Shikimate 3-phosphate (R02412, EC 2.7.1.71). Catalysed by shikimate kinase: aroL (YPTB0911), aroK (YPTB3750).
(6) Shikimate 3-phosphate <=> 5-O-(1-Carboxyvinyl)-3-phosphoshikimate. Phosphoenolpyruvate + Shikimate 3-phosphate <=> Orthophosphate + 5-O-(1-Carboxyvinyl)-3-phosphoshikimate (R03460, EC 2.5.1.19). Catalysed by 3-phosphoshikimate 1-carboxyvinyltransferase: aroA (YPTB1415).
(7) 5-O-(1-Carboxyvinyl)-3-phosphoshikimate <=> Chorismate. 5-O-(1-Carboxyvinyl)-3-phosphoshikimate <=> Chorismate + Orthophosphate (R01714, EC 4.2.3.5). Catalysed by chorismate synthase: aroC (YPTB2632).

[Reaction sequence 10]
(1) Chorismate <=> Anthranilate. Chorismate + Ammonia <=> Anthranilate + Pyruvate + H2O (R00985, EC 4.1.3.27). Catalysed by anthranilate synthase component I: trpE (YPTB2130); anthranilate synthase component II: trpG (YPTB2129). Alternatively: Chorismate + L-Glutamine <=> Anthranilate + Pyruvate + L-Glutamate (R00986, EC 4.1.3.27). Catalysed by anthranilate synthase component I: trpE; anthranilate synthase component II: trpG.
(2) Anthranilate <=> N-(5-Phospho-D-ribosyl)anthranilate. N-(5-Phospho-D-ribosyl)anthranilate + Diphosphate <=> Anthranilate + 5-Phospho-alpha-D-ribose 1-diphosphate (R01073, EC 2.4.2.18). Catalysed by anthranilate phosphoribosyltransferase: trpD (YPTB2128).
(3) N-(5-Phospho-D-ribosyl)anthranilate <=> 1-(2-Carboxyphenylamino)-1-deoxy-D-ribulose 5-phosphate (R03509, EC 5.3.1.24). Catalysed by indole-3-glycerol phosphate synthase / phosphoribosylanthranilate isomerase: trpC (YPTB2127).
(4) 1-(2-Carboxyphenylamino)-1-deoxy-D-ribulose 5-phosphate <=> Indoleglycerol phosphate. 1-(2-Carboxyphenylamino)-1-deoxy-D-ribulose 5-phosphate <=> Indoleglycerol phosphate + CO2 + H2O (R03508, EC 4.1.1.48). Catalysed by indole-3-glycerol phosphate synthase / phosphoribosylanthranilate isomerase: trpC.
(5) Indoleglycerol phosphate <=> L-Tryptophan. L-Serine + Indoleglycerol phosphate <=> L-Tryptophan + D-Glyceraldehyde 3-phosphate + H2O (R02722, EC 4.2.1.20). Catalysed by tryptophan synthase alpha chain: trpA (YPTB2125); tryptophan synthase beta chain: trpB (YPTB2126).

[Reaction sequence 11]
(1) Acetyl-CoA + Oxaloacetate <=> Citrate. Citrate + CoA <=> Acetyl-CoA + H2O + Oxaloacetate (R00351, EC 2.3.3.1). Catalysed by citrate synthase: gltA (YPTB1142).
(2) Citrate <=> cis-Aconitate. Citrate <=> cis-Aconitate + H2O (R01325, EC 4.2.1.3). Catalysed by aconitate hydratase: acnA (YPTB2143); aconitate hydratase 2 / 2-methylisocitrate dehydratase: acnB (YPTB0716).
(3) cis-Aconitate <=> Isocitrate. Isocitrate <=> cis-Aconitate + H2O (R01900, EC 4.2.1.3). Catalysed by aconitate hydratase: acnA; aconitate hydratase 2 / 2-methylisocitrate dehydratase: acnB.
(4) Isocitrate <=> Glyoxylate. Isocitrate <=> Succinate + Glyoxylate (R00479, EC 4.1.3.1). Catalysed by isocitrate/methylisocitrate lyase: aceA (YPTB3656).
(5) Acetyl-CoA + Glyoxylate <=> (S)-Malate. (S)-Malate + CoA <=> Acetyl-CoA + H2O + Glyoxylate (R00472, EC 2.3.3.9). Catalysed by malate synthase: aceB (YPTB3657).
(6) (S)-Malate <=> Oxaloacetate. (S)-Malate + NAD+ <=> Oxaloacetate + NADH + H+ (R00342, EC 1.1.1.37). Catalysed by malate dehydrogenase: mdh (YPTB0460).

[Reaction sequence 12]
(1) L-Aspartate <=> 4-Phospho-L-aspartate. ATP + L-Aspartate <=> ADP + 4-Phospho-L-aspartate (R00480, EC 2.7.2.4). Catalysed by aspartate kinase: lysC (YPTB3650); bifunctional aspartokinase / homoserine dehydrogenase 1: thrA (YPTB0602); bifunctional aspartokinase / homoserine dehydrogenase 2: metM (YPTB0106).
(2) 4-Phospho-L-aspartate <=> L-Aspartate 4-semialdehyde. L-Aspartate 4-semialdehyde + Orthophosphate + NADP+ <=> 4-Phospho-L-aspartate + NADPH + H+ (R02291, EC 1.2.1.11). Catalysed by aspartate-semialdehyde dehydrogenase: asd (YPTB3790).
(3) L-Aspartate 4-semialdehyde <=> L-Homoserine. L-Homoserine + NAD+ <=> L-Aspartate 4-semialdehyde + NADH + H+ (R01773, EC 1.1.1.3). Catalysed by bifunctional aspartokinase / homoserine dehydrogenase 1: thrA; bifunctional aspartokinase / homoserine dehydrogenase 2: metM. Alternatively: L-Homoserine + NADP+ <=> L-Aspartate 4-semialdehyde + NADPH + H+ (R01775, EC 1.1.1.3). Catalysed by bifunctional aspartokinase / homoserine dehydrogenase 1: thrA; bifunctional aspartokinase / homoserine dehydrogenase 2: metM.
(4) L-Homoserine <=> O-Phospho-L-homoserine. ATP + L-Homoserine <=> ADP + O-Phospho-L-homoserine (R01771, EC 2.7.1.39). Catalysed by homoserine kinase: thrB (YPTB0603).
(5) O-Phospho-L-homoserine <=> L-Threonine. O-Phospho-L-homoserine + H2O <=> L-Threonine + Orthophosphate (R01466, EC 4.2.3.1). Catalysed by threonine synthase: thrC (YPTB0604).

[Reaction sequence 13]
(1) L-Valine <=> 3-Methyl-2-oxobutanoic acid. Reaction R01214 (ilvE), as in step 5 of reaction sequence 2.
(2) 3-Methyl-2-oxobutanoic acid <=> 2-Dehydropantoate. 5,10-Methylenetetrahydrofolate + 3-Methyl-2-oxobutanoic acid + H2O <=> Tetrahydrofolate + 2-Dehydropantoate (R01226, EC 2.1.2.11). Catalysed by 3-methyl-2-oxobutanoate hydroxymethyltransferase: panB (YPTB0730).
(3) 2-Dehydropantoate <=> (R)-Pantoate. (R)-Pantoate + NADP+ <=> 2-Dehydropantoate + NADPH + H+ (R02472, EC 1.1.1.169). Catalysed by 2-dehydropantoate 2-reductase: panE (YPTB0945).
(4) New starting compound: L-Aspartate <=> beta-Alanine. L-Aspartate <=> beta-Alanine + CO2 (R00489, EC 4.1.1.11). Catalysed by aspartate 1-decarboxylase: panD (YPTB0728).
(5) (R)-Pantoate + beta-Alanine <=> Pantothenate. ATP + (R)-Pantoate + beta-Alanine <=> AMP + Diphosphate + Pantothenate (R02473, EC 6.3.2.1). Catalysed by pantoate--beta-alanine ligase: panC (YPTB0729).

[Reaction sequence 14]
(1) 3-Methyl-2-oxobutanoic acid + Acetyl-CoA <=> alpha-Isopropylmalate. alpha-Isopropylmalate + CoA <=> Acetyl-CoA + 3-Methyl-2-oxobutanoic acid + H2O (R01213, EC 2.3.3.13). Catalysed by 2-isopropylmalate synthase: leuA (YPTB0672).
(2) alpha-Isopropylmalate <=> (2R,3S)-3-Isopropylmalate. alpha-Isopropylmalate <=> 2-Isopropylmaleate + H2O (R03968, EC 4.2.1.33). Catalysed by 3-isopropylmalate/(R)-2-methylmalate dehydratase large subunit: leuC (YPTB0670); 3-isopropylmalate/(R)-2-methylmalate dehydratase small subunit: leuD (YPTB0669). Then: (2R,3S)-3-Isopropylmalate <=> 2-Isopropylmaleate + H2O (R04001, EC 4.2.1.33). Catalysed by 3-isopropylmalate/(R)-2-methylmalate dehydratase large subunit: leuC; 3-isopropylmalate/(R)-2-methylmalate dehydratase small subunit: leuD.
(3) (2R,3S)-3-Isopropylmalate => 4-Methyl-2-oxopentanoate. (2R,3S)-3-Isopropylmalate + NAD+ <=> (2S)-2-Isopropyl-3-oxosuccinate + NADH + H+ (R04426, EC 1.1.1.85). Catalysed by 3-isopropylmalate dehydrogenase: leuB (YPTB0671). Then: 4-Methyl-2-oxopentanoate + CO2 <=> (2S)-2-Isopropyl-3-oxosuccinate (R01652). Non-enzymatic.

[Reaction sequence 15]
(1) L-Lysine <=> N6-Hydroxy-L-lysine. L-Lysine + Oxygen + NADPH + H+ <=> N6-Hydroxy-L-lysine + NADP+ + H2O (R00448, EC 1.14.13.59). Catalysed by lysine N6-hydroxylase: iucD (YPTB3266).
(2) N6-Hydroxy-L-lysine <=> N6-Acetyl-N6-hydroxy-L-lysine. Acetyl-CoA + N6-Hydroxy-L-lysine <=> CoA + N6-Acetyl-N6-hydroxy-L-lysine (R03168, EC 2.3.1.102). Catalysed by acetyl CoA:N6-hydroxylysine acetyl transferase: iucB (YPTB3264).

The pathway described above: Biosynthesis of secondary metabolites - Yersinia pseudotuberculosis IP 32953 (serotype I)
KEGG pathway yps01110
Class: Pathway map
